One subsystem of Leptolyngbya_sp.O-77 (paromita98/RECONSTRUCTION-OF-GENOME-SCALE-METABOLIC-MODEL), a genome-scale metabolic model of an organism or community that the file does not name: 3 reactions and 6 genes.

1. dTTP:alpha-D-glucose-1-phosphate thymidylyltransferase, EC 2.7.7.24
   Glucose-1-phosphate + TTP <-> PPi + dTDPglucose  (cytosol)
   Genes: NZ_AP017367_1_1483647_1484717 or NZ_AP017367_1_4778615_4779688

2. dTDPglucose 4,6-hydro-lyase, EC 4.2.1.46
   dTDPglucose -> H2O + dTDP-4-oxo-6-deoxy-D-glucose  (cytosol)
   Genes: NZ_AP017367_1_1484869_1485894 or NZ_AP017367_1_4779820_4780836

3. dTDP-4-dehydro-6-deoxy-D-glucose 3,5-epimerase, EC 5.1.3.13
   dTDP-4-oxo-6-deoxy-D-glucose <-> dTDP-4-oxo-L-rhamnose  (cytosol)
   Genes: NZ_AP017367_1_1482147_1482686 or NZ_AP017367_1_4777112_4777651

Subsystem: dTDP-sibirosamine biosynthesis